One subsystem of bin_016 (David-Lee86/min-com-choc), a genome-scale metabolic model of an organism or community that the file does not name: 4 reactions and 5 genes.

1. Biotin holoenzyme synthetase
   a [biotin carboxyl-carrier protein]-L-lysine + biotin + ATP => diphosphate + AMP + a [biotin carboxyl-carrier protein]-N6-biotinyl-L-lysine + H+  (cytosol)

2. RXN-7101
   2 a [biotin carboxyl-carrier protein]-N6-biotinyl-L-lysine => a [biotin carboxyl-carrier-protein dimer]-N6-biotinyl-L-lysine  (cytosol)

3. biotin carboxylase
   a [biotin carboxyl-carrier-protein dimer]-N6-biotinyl-L-lysine + hydrogencarbonate + ATP => phosphate + a [carboxyl-carrier protein dimer]-N6-carboxybiotinyl-L-lysine + ADP + H+  (cytosol)
   Genes: (bin_016_contig25_11317_12642_-) or (bin_016_contig53_41528_42859_+)

4. RXN0-5055
   acetyl-CoA + a [carboxyl-carrier protein dimer]-N6-carboxybiotinyl-L-lysine => malonyl-CoA + a [biotin carboxyl-carrier-protein dimer]-N6-biotinyl-L-lysine  (cytosol)
   Genes: (bin_016_contig53_43630_44166_+) or (bin_016_contig53_44228_44389_+) or (bin_016_contig53_42837_43637_+)

Subsystem: biotin-carboxyl carrier protein assembly